Cardiolipin Biosynthesis CL(18:2(9Z,12Z)/22:6(4Z,7Z,10Z,13Z,16Z,19Z)/22:5(4Z,7Z,10Z,13Z,16Z)/22:5(7Z,10Z,13Z,16Z,19Z)) (SMP0095016, PW096037)

Organism: Rattus norvegicus
Category: Metabolic

Summary:
Cardiolipin (CL) is an important component of the inner mitochondrial membrane where it constitutes about 20% of the total lipid composition. It is essential for the optimal function of numerous enzymes that are involved in mitochondrial energy metabolism (Wikipedia). Cardiolipin biosynthesis occurs mainly in the mitochondria, but there also exists an alternative synthesis route for CDP-diacylglycerol that takes place in the endoplasmic reticulum. This second route may supplement this pathway. All membrane-localized enzymes are coloured dark green in the image. First, dihydroxyacetone phosphate (or glycerone phosphate) from glycolysis is used by the cytosolic enzyme glycerol-3-phosphate dehydrogenase [NAD(+)] to synthesize sn-glycerol 3-phosphate. Second, the mitochondrial outer membrane enzyme glycerol-3-phosphate acyltransferase esterifies an acyl-group to the sn-1 position of sn-glycerol 3-phosphate to form 1-acyl-sn-glycerol 3-phosphate (lysophosphatidic acid or LPA). Third, the enzyme 1-acyl-sn-glycerol-3-phosphate acyltransferase converts LPA into phosphatidic acid (PA or 1,2-diacyl-sn-glycerol 3-phosphate) by esterifying an acyl-group to the sn-2 position of the glycerol backbone. PA is then transferred to the inner mitochondrial membrane to continue cardiolipin synthesis. Fourth, magnesium-dependent phosphatidate cytidylyltransferase catalyzes the conversion of PA into CDP-diacylglycerol. Fifth, CDP-diacylglycerol--glycerol-3-phosphate 3-phosphatidyltransferase synthesizes phosphatidylglycerophosphate (PGP). Sixth, phosphatidylglycerophosphatase and protein-tyrosine phosphatase dephosphorylates PGP to form phosphatidylglycerol (PG). Last, cardiolipin synthase catalyzes the synthesis of cardiolipin by transferring a phosphatidyl group from a second CDP-diacylglycerol to PG. It requires a divalent metal cation cofactor.

Proteins:
Phosphatidate cytidylyltransferase (Cds2, G3V8W2); Phosphatidylglycerophosphatase and protein-tyrosine phosphatase 1 (Ptpmt1, G3V7B6); CDP-diacylglycerol--glycerol-3-phosphate 3-phosphatidyltransferase (Pgs1, D4A5W8); Cardiolipin synthase (CMP-forming) (Crls1, Q5U2V5); Glycerol-3-phosphate dehydrogenase [NAD(+)] (Gpd1l, D3ZAP9); Glycerol-3-phosphate acyltransferase 2, mitochondrial (Gpat2, D3ZI76); 1-acylglycerol-3-phosphate O-acyltransferase 1

Metabolites:
CDP-DG(18:2(9Z,12Z)/22:6(4Z,7Z,10Z,13Z,16Z,19Z)); CDP-DG(22:5(4Z,7Z,10Z,13Z,16Z)/22:5(7Z,10Z,13Z,16Z,19Z)); CL(18:2(9Z,12Z)/22:6(4Z,7Z,10Z,13Z,16Z,19Z)/22:5(4Z,7Z,10Z,13Z,16Z)/22:5(7Z,10Z,13Z,16Z,19Z)); Coenzyme A; Cytidine monophosphate; Cytidine triphosphate; Dihydroxyacetone phosphate; Docosahexaenoyl-CoA; Glycerol 3-phosphate; Hydrogen Ion; LPA(18:2(9Z,12Z)/0:0); Linoleoyl-CoA; NAD; NADH; PA(18:2(9Z,12Z)/22:6(4Z,7Z,10Z,13Z,16Z,19Z)); PG(18:2(9Z,12Z)/22:6(4Z,7Z,10Z,13Z,16Z,19Z)); PGP(18:2(9Z,12Z)/22:6(4Z,7Z,10Z,13Z,16Z,19Z)); Phosphate; Pyrophosphate; Water

Steps:
1. NADH + Dihydroxyacetone phosphate + Hydrogen Ion => NAD + Glycerol 3-phosphate; catalysed by Glycerol-3-phosphate dehydrogenase [NAD(+)], cytoplasmic (Gpd1l)
2. Linoleoyl-CoA + Glycerol 3-phosphate => Coenzyme A + LPA(18:2(9Z,12Z)/0:0); catalysed by Glycerol-3-phosphate acyltransferase 2, mitochondrial (Gpat2)
3. Docosahexaenoyl-CoA + LPA(18:2(9Z,12Z)/0:0) => Coenzyme A + PA(18:2(9Z,12Z)/22:6(4Z,7Z,10Z,13Z,16Z,19Z)); catalysed by 1-acylglycerol-3-phosphate O-acyltransferase 1
4. Transport: PA(18:2(9Z,12Z)/22:6(4Z,7Z,10Z,13Z,16Z,19Z)) [Mitochondrial Outer Membrane] => PA(18:2(9Z,12Z)/22:6(4Z,7Z,10Z,13Z,16Z,19Z)) [Mitochondrial Inner Membrane]
5. Cytidine triphosphate + PA(18:2(9Z,12Z)/22:6(4Z,7Z,10Z,13Z,16Z,19Z)) => CDP-DG(18:2(9Z,12Z)/22:6(4Z,7Z,10Z,13Z,16Z,19Z)) + Pyrophosphate; catalysed by Phosphatidate cytidylyltransferase (Cds2); EC 2.7.7.41
6. CDP-DG(18:2(9Z,12Z)/22:6(4Z,7Z,10Z,13Z,16Z,19Z)) + Glycerol 3-phosphate => Cytidine monophosphate + PGP(18:2(9Z,12Z)/22:6(4Z,7Z,10Z,13Z,16Z,19Z)); catalysed by CDP-diacylglycerol--glycerol-3-phosphate 3-phosphatidyltransferase (Pgs1); EC 2.7.8.5
7. Water + PGP(18:2(9Z,12Z)/22:6(4Z,7Z,10Z,13Z,16Z,19Z)) => PG(18:2(9Z,12Z)/22:6(4Z,7Z,10Z,13Z,16Z,19Z)) + Phosphate; catalysed by Phosphatidylglycerophosphatase and protein-tyrosine phosphatase 1 (Ptpmt1)
8. PG(18:2(9Z,12Z)/22:6(4Z,7Z,10Z,13Z,16Z,19Z)) + CDP-DG(22:5(4Z,7Z,10Z,13Z,16Z)/22:5(7Z,10Z,13Z,16Z,19Z)) => Cytidine monophosphate + CL(18:2(9Z,12Z)/22:6(4Z,7Z,10Z,13Z,16Z,19Z)/22:5(4Z,7Z,10Z,13Z,16Z)/22:5(7Z,10Z,13Z,16Z,19Z)); catalysed by Cardiolipin synthase (CMP-forming) (Crls1)

Linked pathways:
Glycolysis via Dihydroxyacetone phosphate